Nucleotides and nucleic acids in an organism or community that the file does not name
Subsystem of GCF_900114575.1 (pascalaldo/bigg_models_data), a genome-scale metabolic model of an organism or community that the file does not name. It holds 7 reactions and 3 genes.
The model file names no subsystems; reactions are grouped by the subsystem or pathway that their identifiers have in BiGG, VMH, KEGG or MetaCyc, so a group may be only a fragment of its pathway.

1. Deoxycytidine kinase (ADADir), EC 2.7.1.145, 2.7.1.213, 2.7.1.74
   ATP + Deoxycytidine → ADP + DCMP + H+  (cytosol)
   Genes: CLOINNGCF_900114575_20220

2. NAD kinase  GTP (NADK1), EC 2.7.1.23
   GTP + NAD+ → GDP + H+ + NADP+  (cytosol)
   Genes: CLOINNGCF_900114575_12315

3. NAD kinase  dATP (NADK2), EC 2.7.1.23
   DATP + NAD+ → DADP + H+ + NADP+  (cytosol)
   Genes: CLOINNGCF_900114575_12315

4. NAD kinase  dGTP (NADK3), EC 2.7.1.23
   DGTP + NAD+ → DGDP + H+ + NADP+  (cytosol)
   Genes: CLOINNGCF_900114575_12315

5. NAD kinase  dCTP (NADK4), EC 2.7.1.23
   DCTP + NAD+ → DCDP + H+ + NADP+  (cytosol)
   Genes: CLOINNGCF_900114575_12315

6. NAD kinase  dTTP (NADK5), EC 2.7.1.23
   DTTP + NAD+ → DTDP + H+ + NADP+  (cytosol)
   Genes: CLOINNGCF_900114575_12315

7. Phosphoribosylaminoimidazole synthetase (PRAIS_1), EC 6.3.3.1
   ATP + 2-(Formamido)-N1-(5-phospho-D-ribosyl)acetamidine → ADP + 5-amino-1-(5-phospho-D-ribosyl)imidazole + H+ + Phosphate  (cytosol)
   Genes: CLOINNGCF_900114575_17775